Naphthalene degradation in Mycolicibacterium wolinskyi
Subsystem of 59750.5 (emmamglass/ProbioticsAndWomensHealth), a genome-scale metabolic model of Mycolicibacterium wolinskyi. It holds 5 reactions and 32 genes.
The model file names no subsystems; reactions are grouped by the subsystem or pathway that their identifiers have in BiGG, VMH, KEGG or MetaCyc, so a group may be only a fragment of its pathway.
Gene identifiers with a prefix, such as mye:AB431_24745, appear to be sequence matches in KEGG and can belong to other species.

1. Alcohol:Nad+ Oxidoreductase (rxn31891_c), EC 1.1.1.1
   (2-Naphthyl)methanol + NAD ⇌ 2-Naphthaldehyde + NADH + H+  (cytosol)
   Genes: mye:AB431_24745 or pca:Pcar_2506 or mdx:BTO20_30845 or dlu:A6035_00635 or bts:Btus_1061 or mab:MAB_2041c or mgo:AFA91_21805 or bul:BW21_1944 or cpi:Cpin_5047 or lbj:LBJ_2359 or xtn:FD63_12545 or msm:MSMEG_3464 or rpc:RPC_2974 or mdx:BTO20_35350 or mhas:MHAS_03650 or msm:MSMEG_1138 or nad:NCTC11293_05233 or msm:MSMEG_2048 or reh:H16_B1699 or mft:XA26_02520 or hya:HY04AAS1_1631 or msm:MSMEG_0127 or mva:Mvan_5450 or nfa:NFA_16040 or msm:MSMEG_6616 or reu:Reut_C6321 or reh:H16_B0517 or bxe:Bxe_B2357

2. 1-Hydroxymethylnaphthalene:Nad+ Oxidoreductase (rxn04726_c), EC 1.1.1.1
   1-Naphthalenemethanol + NAD ⇌ 1-Naphthaldehyde + NADH + H+  (cytosol)
   Genes: mye:AB431_24745 or pca:Pcar_2506 or mdx:BTO20_30845 or dlu:A6035_00635 or bts:Btus_1061 or mab:MAB_2041c or mgo:AFA91_21805 or bul:BW21_1944 or cpi:Cpin_5047 or lbj:LBJ_2359 or xtn:FD63_12545 or msm:MSMEG_3464 or rpc:RPC_2974 or mdx:BTO20_35350 or mhas:MHAS_03650 or msm:MSMEG_1138 or nad:NCTC11293_05233 or msm:MSMEG_2048 or reh:H16_B1699 or mft:XA26_02520 or hya:HY04AAS1_1631 or msm:MSMEG_0127 or mva:Mvan_5450 or nfa:NFA_16040 or msm:MSMEG_6616 or reu:Reut_C6321 or reh:H16_B0517 or bxe:Bxe_B2357

3. Salicylate,Nadh:Oxygen Oxidoreductase (1-Hydroxylating,Decarboxylating) (rxn04748_c), EC 1.14.13.1
   m-Cresotic acid + NADH + O2 + 2 H+ → H2O + NAD + CO2 + 4-Methylcatechol  (cytosol)
   Genes: psee:FRP1_25465 or vil:CFK37_18585 or mdx:BTO20_12830 or anc:GBB76_05235

4. Salicylate,Nadh:Oxygen Oxidoreductase (1-Hydroxylating,Decarboxylating) (rxn04724_c), EC 1.14.13.1
   3-Methylsalicylate + NADH + O2 + 2 H+ → H2O + NAD + CO2 + 3-Methylcatechol  (cytosol)
   Genes: psee:FRP1_25465 or vil:CFK37_18585 or mdx:BTO20_12830 or anc:GBB76_05235

5. Salicylate,Nadh:Oxygen Oxidoreductase (1-Hydroxylating,Decarboxylating) (rxn04745_c), EC 1.14.13.1
   4-Hydroxymethylsalicylate + NADH + O2 + 2 H+ → 4-Hydroxymethylcatechol + H2O + NAD + CO2  (cytosol)
   Genes: psee:FRP1_25465 or vil:CFK37_18585 or mdx:BTO20_12830 or anc:GBB76_05235